Gut microbiome atlas model msp_0527: Histidine metabolism
Organism: [Clostridium] sp. CAG:307 (metagenomic species pangenome msp_0527)
7 reactions.
The model file names no subsystems; reactions are grouped by the subsystem or pathway that their identifiers have in BiGG, VMH, KEGG or MetaCyc, so a group may be only a fragment of its pathway.

1. 4-imidazolone-5-propanoate amidohydrolase (rxn01642), EC 3.5.2.7
   H2O + 4-Imidazolone-5-propanoate → N-Formimino-L-glutamate  (cytosol)

2. L-Histidinol-phosphate phosphohydrolase (rxn02160), EC 3.1.3.15
   H2O + L-histidinol-phosphate → Phosphate + H+ + L-Histidinol  (cytosol)

3. 5-Amino-2-oxopentanoate:2-oxoglutarate aminotransferase (rxn02320), EC 2.6.1.9
   2-Oxoglutarate + L-histidinol-phosphate ⇌ L-Glutamate + imidazole acetol-phosphate  (cytosol)

4. Imidazole acetaldehyde:NAD+ oxidoreductase (rxn02853), EC 1.2.1.3
   H2O + NAD + Imidazole acetaldehyde → NADH + 2 H+ + 4-Imidazoleacetate  (cytosol)

5. N-(5'-Phospho-D-ribosylformimino)-5-amino-1- (rxn03175), EC 5.3.1.16
   phosphoribosylformiminoaicar-phosphate ⇌ phosphoribulosylformimino-AICAR-phosphate  (cytosol)

6. Imidazole-glycerol-3-phosphate synthase (rxn03135), EC 2.4.2.-, 4.1.3.-, 4.3.2.10
   L-Glutamine + phosphoribulosylformimino-AICAR-phosphate → L-Glutamate + H+ + D-erythro-imidazol-glycerol-phosphate + AICAR  (cytosol)

7. 3-Methylimidazole acetaldehyde:NAD+ oxidoreductase (rxn03400), EC 1.2.1.5
   H2O + NAD + Methylimidazoleacetaldehyde → NADH + 2 H+ + Methylimidazoleacetate  (cytosol)